The Consensus Genome-Scale Metabolic Model of Yeast (hongzhonglu/digital_cell_course): Transport [c, e]
Organism: Saccharomyces cerevisiae S288C
192 reactions and 82 genes.

- ATP [cytoplasm] + H2O [cytoplasm] → ADP [cytoplasm] + H+ [extracellular] + phosphate [cytoplasm]. ATPase, cytosolic (EC 3.6.1.5, 3.6.3.6), encoded by (PMP1 and PMP2 and PMA1) or (PMP1 and PMP2 and PMA2) or YND1. PMID 10409709. KEGG R00086; MetaNetX MNXR96131.
- (R,R)-2,3-butanediol [cytoplasm] ⇌ (R,R)-2,3-butanediol [extracellular]. (R,R)-butanediol transport, no gene assigned. PMID 10938079. MetaNetX MNXR136615.
- 2-methylbutyl acetate [cytoplasm] → 2-methylbutyl acetate [extracellular]. 2-methylbutyl transport, no gene assigned. PMID 10653746. MetaNetX MNXR94808.
- 5-formyltetrahydrofolic acid [extracellular] ⇌ 5-formyltetrahydrofolic acid [cytoplasm]. 5-formyltetrahydrofolic acid transport, no gene assigned. PMID 8573145. MetaNetX MNXR95074.
- ethyl acetate [cytoplasm] → ethyl acetate [extracellular]. acetic ester transport, no gene assigned. PMID 10653746.
- adenosine [extracellular] + H+ [extracellular] → adenosine [cytoplasm] + H+ [cytoplasm]. adenosine transport, encoded by FUN26. PMID 10827169. MetaNetX MNXR95461.
- ammonium [extracellular] ⇌ ammonium [cytoplasm]. ammonia transport, encoded by ATO3 or MEP1 or MEP2 or MEP3. PMID 12966084. MetaNetX MNXR101950.
- biotin [extracellular] + H+ [extracellular] → biotin [cytoplasm] + H+ [cytoplasm]. biotin uptake, encoded by VHT1. MetaNetX MNXR96334.
- choline [extracellular] + H+ [extracellular] → choline [cytoplasm] + H+ [cytoplasm]. choline transport, encoded by HNM1. MetaNetX MNXR96692.
- cytidine [extracellular] + H+ [extracellular] → cytidine [cytoplasm] + H+ [cytoplasm]. cytidine transport, encoded by FUN26. PMID 10827170. MetaNetX MNXR97044.
- ethanolamine [extracellular] ⇌ ethanolamine [cytoplasm]. ethanolamine transport, encoded by HNM1. PMID 15201274. MetaNetX MNXR97974.
- folate [extracellular] ⇌ folate [cytoplasm]. folic acid transport, no gene assigned. PMID 15215118. MetaNetX MNXR105408.
- D-glucose [extracellular] → D-glucose [cytoplasm]. glucose transport, encoded by HXT15 or MPH2 or HXT7 or HXT6 or HXT3 or STL1 or HXT13 or HXT10 or HXT4 or HXT1 or HXT5 or HXT8 or HXT9 or HXT16 or MPH3 or GAL2 or HXT2 or HXT17 or HXT11 or CIN10. PMID 10618490. MetaNetX MNXR100188.
- glutathione [extracellular] → glutathione [cytoplasm]. glutathione transport, encoded by OPT1. PMID 10788431. MetaNetX MNXR100449.
- H+ [extracellular] + L-glycine [extracellular] ⇌ H+ [cytoplasm] + L-glycine [cytoplasm]. glycine transport, encoded by AGP1 or GAP1 or TAT2 or PUT4 or DIP5. PMID 9573211. MetaNetX MNXR100368.
- H+ [extracellular] + myo-inositol [extracellular] → H+ [cytoplasm] + myo-inositol [cytoplasm]. inositol transport, encoded by ITR1 or ITR2. MetaNetX MNXR100841.
- iron(2+) [extracellular] → iron(2+) [cytoplasm]. iron (II) transport, encoded by FET4 or FET3. PMID 9115232. MetaNetX MNXR99505.
- isoamyl acetate [cytoplasm] → isoamyl acetate [extracellular]. isoamyl acetate transport, no gene assigned. PMID 10653746. MetaNetX MNXR100774.
- isobutyl acetate [cytoplasm] → isobutyl acetate [extracellular]. isobutyl acetate transport, no gene assigned. PMID 10653746. MetaNetX MNXR100779.
- H+ [extracellular] + L-alanine [extracellular] ⇌ H+ [cytoplasm] + L-alanine [cytoplasm]. L-alanine transport, encoded by AGP1 or GAP1 or PUT4 or DIP5. PMID 7495881, 9489675. MetaNetX MNXR95704.
- H+ [extracellular] + L-asparagine [extracellular] ⇌ H+ [cytoplasm] + L-asparagine [cytoplasm]. L-asparagine transport, encoded by AGP1 or GNP1 or GAP1 or DIP5. PMID 8660458. MetaNetX MNXR96066.
- H+ [extracellular] + L-aspartate [extracellular] ⇌ H+ [cytoplasm] + L-aspartate [cytoplasm]. L-aspartate transport, encoded by AGP3 or GAP1 or DIP5. MetaNetX MNXR96106.
- H+ [extracellular] + L-cysteine [extracellular] ⇌ H+ [cytoplasm] + L-cysteine [cytoplasm]. L-cystine transport, encoded by BAP2 or TAT1 or AGP1 or BAP3 or GNP1 or GAP1 or TAT2. PMID 9573211. MetaNetX MNXR97027.
- H+ [extracellular] + L-glutamate [extracellular] ⇌ H+ [cytoplasm] + L-glutamate [cytoplasm]. L-glutamate transport, encoded by AGP1 or AGP3 or GAP1 or DIP5. MetaNetX MNXR100300.
- H+ [extracellular] + L-glutamine [extracellular] ⇌ H+ [cytoplasm] + L-glutamine [cytoplasm]. L-glutamine transport, encoded by AGP1 or GNP1 or GAP1 or DIP5. MetaNetX MNXR100260.
- H+ [extracellular] + L-histidine [extracellular] ⇌ H+ [cytoplasm] + L-histidine [cytoplasm]. L-histidine transport, encoded by TAT1 or HIP1 or GAP1. MetaNetX MNXR100645.
- H+ [extracellular] + L-isoleucine [extracellular] ⇌ H+ [cytoplasm] + L-isoleucine [cytoplasm]. L-isoleucine transport, encoded by BAP2 or TAT1 or AGP1 or BAP3 or GAP1. MetaNetX MNXR100822.
- H+ [extracellular] + L-leucine [extracellular] ⇌ H+ [cytoplasm] + L-leucine [cytoplasm]. L-leucine transport, encoded by BAP2 or TAT1 or AGP1 or BAP3 or GNP1 or GAP1. MetaNetX MNXR101055.
- H+ [extracellular] + L-lysine [extracellular] ⇌ H+ [cytoplasm] + L-lysine [cytoplasm]. L-lysine transport, encoded by GAP1 or LYP1. MetaNetX MNXR101266.
- H+ [extracellular] + L-methionine [extracellular] ⇌ H+ [cytoplasm] + L-methionine [cytoplasm]. L-methionine transport, encoded by BAP2 or AGP1 or BAP3 or GNP1 or MUP1 or MUP3 or GAP1. MetaNetX MNXR101490.
- H+ [extracellular] + L-phenylalanine [extracellular] ⇌ H+ [cytoplasm] + L-phenylalanine [cytoplasm]. L-phenylalanine transport, encoded by BAP2 or AGP1 or BAP3 or GAP1 or TAT2. MetaNetX MNXR102635.
- H+ [extracellular] + L-serine [extracellular] ⇌ H+ [cytoplasm] + L-serine [cytoplasm]. L-serine transport, encoded by AGP1 or GNP1 or AGP3 or GAP1 or DIP5 or TMS1. MetaNetX MNXR104352.
- H+ [extracellular] + L-threonine [extracellular] ⇌ H+ [cytoplasm] + L-threonine [cytoplasm]. L-threonine transport, encoded by AGP1 or GNP1 or GAP1. PMID 9489675. MetaNetX MNXR104850.
- H+ [extracellular] + L-tryptophan [extracellular] ⇌ H+ [cytoplasm] + L-tryptophan [cytoplasm]. L-tryptophan transport, encoded by BAP2 or TAT1 or BAP3 or GAP1 or TAT2. PMID 9573211. MetaNetX MNXR104950.
- H+ [extracellular] + L-tyrosine [extracellular] ⇌ H+ [cytoplasm] + L-tyrosine [cytoplasm]. L-tyrosine transport, encoded by BAP2 or TAT1 or AGP1 or BAP3 or GAP1 or TAT2. MetaNetX MNXR105003.
- H+ [extracellular] + L-valine [extracellular] ⇌ H+ [cytoplasm] + L-valine [cytoplasm]. L-valine transport, encoded by BAP2 or TAT1 or AGP1 or BAP3 or GAP1. MetaNetX MNXR105188.
- nicotinate [extracellular] ⇌ nicotinate [cytoplasm]. nicotinate transport, encoded by TNA1. PMID 10869563. MetaNetX MNXR101808.
- phenethyl acetate [cytoplasm] → phenethyl acetate [extracellular]. phenethyl acetate transport, no gene assigned. PMID 10653746. MetaNetX MNXR102622.
- H+ [extracellular] + phosphate [extracellular] ⇌ H+ [cytoplasm] + phosphate [cytoplasm]. phosphate transport, encoded by PHO89 or PHO87 or PHO90 or PHO84 or PHO91. MetaNetX MNXR102872.
- H+ [extracellular] + potassium [extracellular] ⇌ H+ [cytoplasm] + potassium [cytoplasm]. potassium transport, encoded by NHX1 or TRK1. PMID 3043197.
- H+ [extracellular] + S-adenosyl-L-methionine [extracellular] → H+ [cytoplasm] + S-adenosyl-L-methionine [cytoplasm]. S-adenosyl-L-methionine transport, encoded by SAM3. MetaNetX MNXR95810.
- H+ [extracellular] + sodium [cytoplasm] ⇌ H+ [cytoplasm] + sodium [extracellular]. sodium proton antiporter, encoded by NHX1 or NHA1.
- H+ [cytoplasm] + spermine [extracellular] ⇌ H+ [extracellular] + spermine [cytoplasm]. spermine transport, encoded by TPO2 or TPO1 or TPO4 or TPO3. PMID 9920864. MetaNetX MNXR104501.
- sulphate [extracellular] → sulphate [cytoplasm]. sulfate uniport, encoded by SUL1 or SUL2. MetaNetX MNXR104469.
- sulphite [cytoplasm] → sulphite [extracellular]. sulfite transport, encoded by SSU1. PMID 10870099. MetaNetX MNXR104460.
- taurine [cytoplasm] ⇌ taurine [extracellular]. taurine transport, no gene assigned. PMID 8293962. MetaNetX MNXR104733.
- H+ [extracellular] + uridine [extracellular] → H+ [cytoplasm] + uridine [cytoplasm]. uridine transport, encoded by FUI1. PMID 10827169. MetaNetX MNXR105166.
- H2O [extracellular] ⇌ H2O [cytoplasm]. water diffusion, encoded by AQY2 or AQY1. PMID 9765289. MetaNetX MNXR98641.
- 2-isopropylmalate [cytoplasm] ⇌ 2-isopropylmalate [extracellular]. 2-isopropylmalate transport, no gene assigned.
- 2-methylbutanol [cytoplasm] ⇌ 2-methylbutanol [extracellular]. 2-methyl-1-butanol transport, no gene assigned. MetaNetX MNXR94810.
- 2-methylbutanal [cytoplasm] ⇌ 2-methylbutanal [extracellular]. 2-methylbutanal transport, no gene assigned. MetaNetX MNXR94809.
- isobutyraldehyde [cytoplasm] ⇌ isobutyraldehyde [extracellular]. 2-methylpropanal transport, no gene assigned. MetaNetX MNXR94812.
- 2-phenylethanol [extracellular] ⇌ 2-phenylethanol [cytoplasm]. 2-phenylethanol transport, no gene assigned. MetaNetX MNXR94828.
- (S)-3-methyl-2-oxopentanoate [extracellular] ⇌ (S)-3-methyl-2-oxopentanoate [cytoplasm]. 3-methyl-oxopentanoate trasport, no gene assigned. MetaNetX MNXR94926.
- 3-methylbutanal [cytoplasm] ⇌ 3-methylbutanal [extracellular]. 3-methylbutanal transport, no gene assigned. MetaNetX MNXR137944. MetaNetX ID curated (PR #220)
- 4-aminobenzoate [cytoplasm] ⇌ 4-aminobenzoate [extracellular]. 4-aminobenzoate transport, no gene assigned. MetaNetX MNXR94995.
- 7,8-diaminononanoate [extracellular] ⇌ 7,8-diaminononanoate [cytoplasm]. 7,8-diaminononanoate transport, no gene assigned.
- acetaldehyde [extracellular] ⇌ acetaldehyde [cytoplasm]. acetaldehyde transport, no gene assigned. MetaNetX MNXR95212.
- citrate [extracellular] ⇌ citrate [cytoplasm]. citrate transport, no gene assigned. MetaNetX MNXR96756.
- CO2 [cytoplasm] ⇌ CO2 [extracellular]. CO2 transport, no gene assigned. MetaNetX MNXR96810.
- alpha-D-glucosamine 6-phosphate [extracellular] ⇌ alpha-D-glucosamine 6-phosphate [cytoplasm]. D-glucosamine 6-phosphate uniport, no gene assigned.
- 2'-deoxyadenosine [extracellular] → 2'-deoxyadenosine [cytoplasm]. deoxyadenosine transport, no gene assigned. MetaNetX MNXR97081.
- deoxycytidine [extracellular] → deoxycytidine [cytoplasm]. deoxycytidine transport, no gene assigned. MetaNetX MNXR97208.
- 2'-deoxyguanosine [extracellular] → 2'-deoxyguanosine [cytoplasm]. deoxyguanosine transport, no gene assigned. MetaNetX MNXR97324.
- 2'-deoxyinosine [extracellular] → 2'-deoxyinosine [cytoplasm]. deoxyinosine transport, no gene assigned. MetaNetX MNXR97466.
- 2'-deoxyuridine [extracellular] → 2'-deoxyuridine [cytoplasm]. deoxyuridine transport, encoded by FUI1. MetaNetX MNXR97819.
- dTTP [extracellular] ⇌ dTTP [cytoplasm]. dTTP uniport, no gene assigned. MetaNetX MNXR97810.
- ethanol [cytoplasm] ⇌ ethanol [extracellular]. ethanol transport, no gene assigned. MetaNetX MNXR97980.
- myristate [extracellular] ⇌ myristate [cytoplasm]. myristate (n-C14:0) transport, no gene assigned. MetaNetX MNXR128297.
- fumarate [extracellular] ⇌ fumarate [cytoplasm]. formate transport, no gene assigned. MetaNetX MNXR99715.
- glycolaldehyde [extracellular] ⇌ glycolaldehyde [cytoplasm]. glycoaldehyde transport, no gene assigned. MetaNetX MNXR100061.
- guanosine [extracellular] → guanosine [cytoplasm]. guanosine transport, no gene assigned. MetaNetX MNXR100433.
- H+ [extracellular] → H+ [cytoplasm]. H+ diffusion, no gene assigned. MetaNetX MNXR100765.
- hypoxanthine [extracellular] ⇌ hypoxanthine [cytoplasm]. hypoxanthine transport, no gene assigned. MetaNetX MNXR100749.
- indol-3-ylacetaldehyde [cytoplasm] ⇌ indol-3-ylacetaldehyde [extracellular]. indole-3-acetaldehyde transport, no gene assigned. MetaNetX MNXR100791.
- inosine [extracellular] → inosine [cytoplasm]. inosine transport, no gene assigned. MetaNetX MNXR100849.
- isoamylol [cytoplasm] ⇌ isoamylol [extracellular]. isoamyl alcohol transport, no gene assigned. MetaNetX MNXR100775.
- isobutanol [cytoplasm] ⇌ isobutanol [extracellular]. isobutyl alcohol transport, no gene assigned. MetaNetX MNXR100780.
- L-arabinitol [extracellular] ⇌ L-arabinitol [cytoplasm]. L-arabinitol transport, no gene assigned. MetaNetX MNXR95190.
- L-homoserine [extracellular] ⇌ L-homoserine [cytoplasm]. L-homoserine transport, no gene assigned. MetaNetX MNXR100678.
- (S)-malate [extracellular] ⇌ (S)-malate [cytoplasm]. L-malate transport, no gene assigned. MetaNetX MNXR101367.
- (S)-malate [extracellular] + 2-oxoglutarate [cytoplasm] ⇌ (S)-malate [cytoplasm] + 2-oxoglutarate [extracellular]. alpha-ketoglutarate/malate transporter, no gene assigned. MetaNetX MNXR95659.
- 2-oxoglutarate [extracellular] ⇌ 2-oxoglutarate [cytoplasm]. 2-oxoglutarate transport, no gene assigned. MetaNetX MNXR95663.
- NMN [extracellular] → NMN [cytoplasm]. NMN transport, no gene assigned. MetaNetX MNXR101972.
- oxygen [extracellular] ⇌ oxygen [cytoplasm]. O2 transport, no gene assigned. MetaNetX MNXR102090.
- oxaloacetate [cytoplasm] ⇌ oxaloacetate [extracellular]. oxaloacetate transport, no gene assigned. MetaNetX MNXR102100.
- glutathione disulfide [extracellular] → glutathione disulfide [cytoplasm]. oxidized glutathione uniport, encoded by OPT1. MetaNetX MNXR100443.
- adenosine 3',5'-bismonophosphate [extracellular] ⇌ adenosine 3',5'-bismonophosphate [cytoplasm]. PAP uniport, no gene assigned. MetaNetX MNXR102382.
- phenylacetaldehyde [cytoplasm] ⇌ phenylacetaldehyde [extracellular]. phenylacetaldehyde transport, no gene assigned. MetaNetX MNXR102312.
- succinate [extracellular] ⇌ succinate [cytoplasm]. succinate transport, no gene assigned. MetaNetX MNXR104619.
- thymidine [extracellular] ⇌ thymidine [cytoplasm]. thymidine transport, no gene assigned. MetaNetX MNXR104821.
- tryptophol [cytoplasm] ⇌ tryptophol [extracellular]. tryptophol transport, no gene assigned. MetaNetX MNXR100834.
- 9H-xanthine [extracellular] ⇌ 9H-xanthine [cytoplasm]. xanthine transport, no gene assigned. MetaNetX MNXR105226.
- xanthosine [extracellular] → xanthosine [cytoplasm]. xanthosine transport, no gene assigned. MetaNetX MNXR105247.
- 14-demethyllanosterol [extracellular] ⇌ 14-demethyllanosterol [cytoplasm]. 14-demethyllanosterol transport, no gene assigned. MetaNetX MNXR137169.
- ergosta-5,7,22,24(28)-tetraen-3beta-ol [extracellular] ⇌ ergosta-5,7,22,24(28)-tetraen-3beta-ol [cytoplasm]. ergosta-5,7,22,24(28)-tetraen-3beta-ol transport, no gene assigned. MetaNetX MNXR97951.
- octanoate [extracellular] ⇌ octanoate [cytoplasm]. octanoate (n-C8:0) transport, no gene assigned. MetaNetX MNXR99126.
- decanoate [extracellular] ⇌ decanoate [cytoplasm]. decanoate (n-C10:0) transport, no gene assigned. MetaNetX MNXR135772.
- ATP [cytoplasm] + H2O [cytoplasm] + sterols [extracellular] ⇌ ADP [cytoplasm] + H+ [cytoplasm] + phosphate [cytoplasm] + sterols [cytoplasm]. Broad-range acid phosphatase DET1 (EC 3.1.3.-) (Decreased ergosterol transport protein 1), encoded by DET1 or YOL075C. added after new annotation (PR #142)
- glycerol 2-phosphate(2-) [extracellular] ⇌ glycerol 2-phosphate(2-) [cytoplasm]. glycerol 2-phosphate(2-) transport, no gene assigned. MetaNetX MNXR100319. added after the Biolog update (PR #149); bigg:GLYC2Ptex;glycerol 2-phosphate(2-)_P Source | MetaNetX ID curated (PR #220)
- H+ [extracellular] + O-phospho-L-threonine [extracellular] ⇌ H+ [cytoplasm] + O-phospho-L-threonine [cytoplasm]. L-Threonine phosphate transport in via proton symport, no gene assigned. MetaNetX MNXR136678. added after the Biolog update (PR #149); seed:rxn11407;O-phospho-L-threonine_P Source
- H+ [extracellular] + guanosine 2'-monophosphate [extracellular] ⇌ H+ [cytoplasm] + guanosine 2'-monophosphate [cytoplasm]. Guanosine transport via proton symport, no gene assigned. added after the Biolog update (PR #149); guanosine 2'-monophosphate_P Source
- H+ [extracellular] + 3'-GMP [extracellular] ⇌ H+ [cytoplasm] + 3'-GMP [cytoplasm]. Guanosine transport via proton symport(for 3'-GMP), no gene assigned. added after the Biolog update (PR #149); 3'-GMP_P Source
- H+ [extracellular] + 2-phosphoglycolate [extracellular] ⇌ H+ [cytoplasm] + 2-phosphoglycolate [cytoplasm]. 2-Phosphoglycolate transport in/out via proton symport, no gene assigned. MetaNetX MNXR94822. added after the Biolog update (PR #149); seed:rxn05473;2-phosphoglycolate_P Source
- cysteamine S-phosphate [extracellular] ⇌ cysteamine S-phosphate [cytoplasm]. cysteamine S-phosphate transport via proton symport, no gene assigned. added after the Biolog update (PR #149); cysteamine S-phosphate_P Source
- H+ [extracellular] + 2-aminobutanoate [extracellular] ⇌ H+ [cytoplasm] + 2-aminobutanoate [cytoplasm]. 2-aminobutyrate transport, no gene assigned. added after the Biolog update (PR #149); 2-aminobutanoate_N Source
- H+ [extracellular] + uridine 2'-phosphate [extracellular] ⇌ H+ [cytoplasm] + uridine 2'-phosphate [cytoplasm]. Uridine 2'-phosphate transport in via proton symport, no gene assigned. MetaNetX MNXR136675. added after the Biolog update (PR #149); seed:rxn11403;uridine 2'-phosphate_P Source
- H+ [extracellular] + 3'-UMP [extracellular] ⇌ H+ [cytoplasm] + 3'-UMP [cytoplasm]. 3'-UMP transport in via proton symport, no gene assigned. MetaNetX MNXR94982. added after the Biolog update (PR #149); seed:rxn05480;3'-UMP_P Source
- H+ [extracellular] + N-phosphocreatine [extracellular] ⇌ H+ [cytoplasm] + N-phosphocreatine [cytoplasm]. N-phosphocreatine transport, no gene assigned. added after the Biolog update (PR #149); N-phosphocreatine_P Source
- H+ [extracellular] + creatinine [extracellular] ⇌ H+ [cytoplasm] + creatinine [cytoplasm]. creatinine transport, no gene assigned. added after the Biolog update (PR #149); N-phosphocreatine_P Source
- H+ [extracellular] + N(omega)-phospho-L-arginine [extracellular] ⇌ H+ [cytoplasm] + N(omega)-phospho-L-arginine [cytoplasm]. L-arginine phosphate transport in/out via proton symport, no gene assigned. MetaNetX MNXR95947. added after the Biolog update (PR #149); seed:rxn05502;N(omega)-phospho-L-arginine_P Source
- H+ [extracellular] + triphosphate [extracellular] ⇌ H+ [cytoplasm] + triphosphate [cytoplasm]. Tripolyphosphate transport in via proton symport, no gene assigned. MetaNetX MNXR135003. added after the Biolog update (PR #149); seed:rxn05717;triphosphate_P Source
- H+ [extracellular] + cytidine 2'-phosphate [extracellular] ⇌ H+ [cytoplasm] + cytidine 2'-phosphate [cytoplasm]. Cytidine- 2'- Monophosphate transport in via proton symport, no gene assigned. MetaNetX MNXR135010. added after the Biolog update (PR #149); seed:rxn05724;cytidine 2'-phosphate_P Source
- H+ [extracellular] + 2',3'-cyclic UMP [extracellular] ⇌ H+ [cytoplasm] + 2',3'-cyclic UMP [cytoplasm]. 2',3'-Cyclic UMP transport in via proton symport, no gene assigned. MetaNetX MNXR136674. added after the Biolog update (PR #149); seed:rxn11402;2',3'-cyclic UMP_P Source
- H+ [extracellular] + 3-sulfino-L-alanine [extracellular] ⇌ H+ [cytoplasm] + 3-sulfino-L-alanine [cytoplasm]. 3-Sulfino-L-alanine transport via proton antiport, no gene assigned. MetaNetX MNXR137086. added after the Biolog update (PR #149); seed:rxn12567;3-sulfino-L-alanine_S Source
- 3'-AMP [extracellular] ⇌ 3'-AMP [cytoplasm]. 3AMP transport via diffusion (extracellular to periplasm), no gene assigned. MetaNetX MNXR94857. added after the Biolog update (PR #149); seed:rxn07973;3'-AMP_P Source
- H+ [extracellular] + 6-O-alpha-D-glucopyranosyl-D-fructofuranose [extracellular] ⇌ H+ [cytoplasm] + 6-O-alpha-D-glucopyranosyl-D-fructofuranose [cytoplasm]. Palatinose transport in via proton symport, no gene assigned. MetaNetX MNXR102339. added after the Biolog update (PR #149); seed:rxn05629;6-O-alpha-D-glucopyranosyl-D-fructofuranose_C Source
- H+ [extracellular] + N-acetyl-L-cysteine [extracellular] ⇌ H+ [cytoplasm] + N-acetyl-L-cysteine [cytoplasm]. Acetylcysteine transport via proton symport, no gene assigned. MetaNetX MNXR137052. added after the Biolog update (PR #149); seed:rxn12528;N-acetyl-L-cysteine_S Source
- tetrathionate [extracellular] ⇌ tetrathionate [cytoplasm]. etrathionate transport via diffusion, no gene assigned. MetaNetX MNXR104796. added after the Biolog update (PR #149); bigg:TETtex;tetrathionate_S Source
- H+ [extracellular] + 5-dehydro-D-gluconate [extracellular] ⇌ H+ [cytoplasm] + 5-dehydro-D-gluconate [cytoplasm]. 5-Dehydro-D-gluconate transport via proton symport, no gene assigned. MetaNetX MNXR95066. added after the Biolog update (PR #149); rhea:28819;5-dehydro-D-gluconate_C Source
- H+ [extracellular] + 2',3'-cyclic CMP [extracellular] ⇌ H+ [cytoplasm] + 2',3'-cyclic CMP [cytoplasm]. 2',3'-Cyclic CMP transport in via proton symport, no gene assigned. MetaNetX MNXR136673. added after the Biolog update (PR #149); seed:rxn11401;2',3'-cyclic CMP_P Source
- methanol [cytoplasm] → methanol [extracellular]. Methanol diffusion, no gene assigned. MetaNetX MNXR101464. added after the Biolog update (PR #149); rhea:34871;methyl alpha-D-glucopyranoside_C Source
- H+ [extracellular] + methyl alpha-D-glucopyranoside [extracellular] ⇌ H+ [cytoplasm] + methyl alpha-D-glucopyranoside [cytoplasm]. alpha-Methyl-D-glucoside transport via proton symport, no gene assigned. MetaNetX MNXR144815. added after the Biolog update (PR #149); seed:rxn12524;methyl alpha-D-glucopyranoside_C Source | MetaNetX ID curated (PR #220)
- glycerol 1-phosphate [extracellular] ⇌ glycerol 1-phosphate [cytoplasm]. glycerol 1-phosphate transport, no gene assigned. added after the Biolog update (PR #149); glycerol 1-phosphate_P Source
- H+ [extracellular] + O-phosphonatooxy-D-serine(2-) [extracellular] ⇌ H+ [cytoplasm] + O-phosphonatooxy-D-serine(2-) [cytoplasm]. D-O-Phosphoserine transport in/out via proton symport, no gene assigned. MetaNetX MNXR103244. added after the Biolog update (PR #149); seed:rxn05639;O-phosphonatooxy-D-serine(2-)_P Source
- H+ [extracellular] + L-cysteate [extracellular] ⇌ H+ [cytoplasm] + L-cysteate [cytoplasm]. L-Cysteate transport via proton symport, no gene assigned. MetaNetX MNXR124424. added after the Biolog update (PR #149); seed:rxn12602;L-cysteate_S Source
- H+ [extracellular] + 2-hydroxyethane-1-sulfonate [extracellular] ⇌ H+ [cytoplasm] + 2-hydroxyethane-1-sulfonate [cytoplasm]. 2-Hydroxyethanesulfonate transport via proton symport, no gene assigned. MetaNetX MNXR137058. added after the Biolog update (PR #149); seed:rxn12535;2-hydroxyethane-1-sulfonate_S Source
- H+ [extracellular] + 3-oxalomalate(3-) [extracellular] ⇌ H+ [cytoplasm] + 3-oxalomalate(3-) [cytoplasm]. 3-Oxalomalate transport via proton symport, no gene assigned. MetaNetX MNXR137067. added after the Biolog update (PR #149); seed:rxn12545;3-oxalomalate(3-)_C Source
- H+ [extracellular] + N(alpha)-acetyl-L-methionine [extracellular] ⇌ H+ [cytoplasm] + N(alpha)-acetyl-L-methionine [cytoplasm]. N-Acetylmethionine transport via proton symport, no gene assigned. MetaNetX MNXR137089. added after the Biolog update (PR #149); seed:rxn12570;N(alpha)-acetyl-L-methionine_S Source
- H+ [extracellular] + O(4)-phospho-L-tyrosine [extracellular] ⇌ H+ [cytoplasm] + O(4)-phospho-L-tyrosine [cytoplasm]. Phosphotyrosine transport via proton symport, no gene assigned. MetaNetX MNXR137095. added after the Biolog update (PR #149); seed:rxn12580;O(4)-phospho-L-tyrosine_P Source
- thymidine 3'-monophosphate [extracellular] ⇌ thymidine 3'-monophosphate [cytoplasm]. thymidine 3-monophosphate transport, no gene assigned. added after the Biolog update (PR #149); thymidine 3'-monophosphate_P Source
- thymidine 5'-monophosphate [extracellular] ⇌ thymidine 5'-monophosphate [cytoplasm]. thymidine 5-monophosphate transport, no gene assigned. added after the Biolog update (PR #149); thymidine 5'-monophosphate_P Source
- 2',3'-cyclic GMP [extracellular] ⇌ 2',3'-cyclic GMP [cytoplasm]. 23cGMP transport via diffusion (extracellular to periplasm), no gene assigned. MetaNetX MNXR94721. added after the Biolog update (PR #149); seed:rxn07927;2',3'-cyclic GMP_P Source
- H+ [extracellular] + 2-phospho-D-glyceric acid [extracellular] ⇌ 2-phospho-D-glyceric acid [cytoplasm] + H+ [cytoplasm]. D-Glycerate 2-phosphate transport in/out via proton symport, no gene assigned. MetaNetX MNXR94824. added after the Biolog update (PR #149); seed:rxn05474;2-phospho-D-glyceric acid_P Source
- H+ [extracellular] + 3-phosphonato-D-glycerate(3-) [extracellular] ⇌ 3-phosphonato-D-glycerate(3-) [cytoplasm] + H+ [cytoplasm]. 3-Phospho-D-glycerate transport in/out via proton symport, no gene assigned. MetaNetX MNXR94973. added after the Biolog update (PR #149); seed:rxn05479;3-phosphonato-D-glycerate(3-)_P Source
- D-glucose 1-phosphate [extracellular] ⇌ D-glucose 1-phosphate [cytoplasm]. D-glucose 1-phosphate transport via diffusion, no gene assigned. MetaNetX MNXR99849. added after the Biolog update (PR #149); seed:rxn08545;D-glucose 1-phosphate_P Source
- carbamoyl phosphate [extracellular] ⇌ carbamoyl phosphate [cytoplasm]. carbamoyl phosphate nuclear transport via diffusion, no gene assigned. MetaNetX MNXR96488. added after the Biolog update (PR #149); seed:rxn09823;carbamoyl phosphate_P Source
- H+ [extracellular] + 3-phospho-serine [extracellular] ⇌ 3-phospho-serine [cytoplasm] + H+ [cytoplasm]. O-Phospho-L-serine transport in via proton symport, no gene assigned. MetaNetX MNXR103245. added after the Biolog update (PR #149); seed:rxn05640;3-phospho-serine_P Source
- H+ [extracellular] + GMP [extracellular] ⇌ GMP [cytoplasm] + H+ [cytoplasm]. GMP transport via proton symport, no gene assigned. MetaNetX MNXR100385. added after the Biolog update (PR #149); seed:rxn05471;GMP_P Source
- myo-inositol hexakisphosphate [extracellular] ⇌ myo-inositol hexakisphosphate [cytoplasm]. myo-inositol phosphate transport via diffusion (extracellular to periplasm), no gene assigned. MetaNetX MNXR101585. added after the Biolog update (PR #149); seed:rxn08925;myo-inositol hexakisphosphate_P Source
- D-glucose 6-phosphate [extracellular] ⇌ D-glucose 6-phosphate [cytoplasm]. D-glucose 6-phosphate transport, no gene assigned. MetaNetX MNXR99915. added after the Biolog update (PR #149); bigg:G6Ptex;D-glucose 6-phosphate_P Source | MetaNetX ID curated (PR #220)
- UMP [extracellular] ⇌ UMP [cytoplasm]. UMP transport, no gene assigned. MetaNetX MNXR105127. added after the Biolog update (PR #149); rhea:27926;UMP_P Source
- H+ [extracellular] + phosphoenolpyruvate [extracellular] ⇌ H+ [cytoplasm] + phosphoenolpyruvate [cytoplasm]. Phosphoenolpyruvate transport in via proton symport, no gene assigned. MetaNetX MNXR102493. added after the Biolog update (PR #149); seed:rxn05630;phosphoenolpyruvate_P Source
- D-mannose 6-phosphate [extracellular] ⇌ D-mannose 6-phosphate [cytoplasm]. Mannose 6-phosphate transport via diffusion (extracellular to periplasm), no gene assigned. MetaNetX MNXR101385. added after the Biolog update (PR #149); seed:rxn08880;D-mannose 6-phosphate_P Source
- H+ [extracellular] + 6-phospho-D-gluconate [extracellular] ⇌ 6-phospho-D-gluconate [cytoplasm] + H+ [cytoplasm]. 6-Phospho-D-gluconate transport in/out via proton symport, no gene assigned. MetaNetX MNXR95102. added after the Biolog update (PR #149); seed:rxn05482;6-phospho-D-gluconate_P Source
- H+ [extracellular] + D-mannose 1-phosphate [extracellular] ⇌ D-mannose 1-phosphate [cytoplasm] + H+ [cytoplasm]. MAN1P transport in/out via proton symport, no gene assigned. MetaNetX MNXR101377. added after the Biolog update (PR #149); seed:rxn05609;D-mannose 1-phosphate_P Source
- 2 H+ [extracellular] + diphosphate [extracellular] ⇌ diphosphate [cytoplasm] + 2 H+ [cytoplasm]. Pyrophosphate transport in via proton symport, no gene assigned. MetaNetX MNXR136667. added after the Biolog update (PR #149); seed:rxn11395;diphosphate_P Source
- choline phosphate [extracellular] ⇌ choline phosphate [cytoplasm]. Choline phosphate intracellular transport, no gene assigned. MetaNetX MNXR96703. added after the Biolog update (PR #149); choline phosphate_P Source
- thiosulfate [extracellular] ⇌ thiosulfate [cytoplasm]. thiosulfate transport, no gene assigned. MetaNetX MNXR104966. added after the Biolog update (PR #149); rhea:32807;thiosulfate_S Source
- H+ [extracellular] + AMP [extracellular] ⇌ AMP [cytoplasm] + H+ [cytoplasm]. AMP transport in/out via proton symport, no gene assigned. MetaNetX MNXR95831. added after the Biolog update (PR #149); seed:rxn05497;AMP_P Source
- 2',3'-cyclic AMP [extracellular] ⇌ 2',3'-cyclic AMP [cytoplasm]. 23cAMP transport via diffusion (extracellular to periplasm), no gene assigned. MetaNetX MNXR94718. added after the Biolog update (PR #149); seed:rxn07925;2',3'-cyclic AMP_P Source
- H+ [extracellular] + adenosine 2'-phosphate [extracellular] ⇌ adenosine 2'-phosphate [cytoplasm] + H+ [cytoplasm]. Adenosine- 2'-Monophosphate transport in via proton symport, no gene assigned. MetaNetX MNXR135007. added after the Biolog update (PR #149); seed:rxn05721;CMP_P Source
- H+ [extracellular] + CMP [extracellular] ⇌ CMP [cytoplasm] + H+ [cytoplasm]. CMP transport in/out via proton symport, no gene assigned. MetaNetX MNXR96805. added after the Biolog update (PR #149); seed:rxn05525;CMP_P Source
- D-Glucosamine [extracellular] ⇌ D-Glucosamine [cytoplasm]. D-glucosamine transport via diffusion (extracellular to periplasm), no gene assigned. MetaNetX MNXR100035. added after the Biolog update (PR #149); seed:rxn08593;D-Glucosamine_C Source
- glycerone [extracellular] ⇌ glycerone [cytoplasm]. Dihydroxyacetone transport via facilitated diffusion, no gene assigned. MetaNetX MNXR97367. added after the Biolog update (PR #149); seed:rxn05532;glycerone_C Source
- N-acetyl-L-glutamate [extracellular] ⇌ N-acetyl-L-glutamate [cytoplasm]. N-acetyl-L-glutamate transport, no gene assigned. added after the Biolog update (PR #149); N-acetyl-L-glutamate_N Source
- H+ [extracellular] + lipoamide [extracellular] ⇌ H+ [cytoplasm] + lipoamide [cytoplasm]. Lipoamide transport via proton symport, no gene assigned. MetaNetX MNXR137094. added after the Biolog update (PR #149); seed:rxn12577;lipoamide_S Source
- L-Methionine S-oxide [extracellular] ⇌ L-Methionine S-oxide [cytoplasm]. L-methionine S-oxide transport via diffusion (extracellular), no gene assigned. MetaNetX MNXR101483. added after the Biolog update (PR #149); seed:rxn08915;L-Methionine S-oxide_S Source
- H+ [extracellular] + cysteamine [extracellular] ⇌ H+ [cytoplasm] + cysteamine [cytoplasm]. Cysteamine transport via proton antiport, no gene assigned. MetaNetX MNXR137130. added after the Biolog update (PR #149); seed:rxn12622;cysteamine S-phosphate_P Source
- H+ [extracellular] + Ca(2+) [extracellular] ⇌ H+ [cytoplasm] + Ca(2+) [cytoplasm]. Ca(2+) transport, encoded by SMF1. MetaNetX MNXR96437. added for BiomassUpdate (PR #174)
- chloride [extracellular] ⇌ chloride [cytoplasm]. chloride transport, encoded by BOR1. MetaNetX MNXR96797. added for BiomassUpdate (PR #174)
- H+ [extracellular] + Cu2(+) [extracellular] ⇌ H+ [cytoplasm] + Cu2(+) [cytoplasm]. Cu2(+) transport, encoded by SMF1. MetaNetX MNXR126350. added for BiomassUpdate (PR #174)
- H+ [extracellular] + Mn(2+) [extracellular] ⇌ H+ [cytoplasm] + Mn(2+) [cytoplasm]. Mn(2+) transport, encoded by ALR1. MetaNetX MNXR101669. added for BiomassUpdate (PR #174)
- H+ [extracellular] + Zn(2+) [extracellular] ⇌ H+ [cytoplasm] + Zn(2+) [cytoplasm]. Zn(2+) transport, encoded by ZRT1 or ZRT2. MetaNetX MNXR105278. added for BiomassUpdate (PR #174)
- H+ [extracellular] + Mg(2+) [extracellular] ⇌ H+ [cytoplasm] + Mg(2+) [cytoplasm]. Mg(2+) transport, encoded by HIP1 or ALR1. MetaNetX MNXR101553. added for BiomassUpdate (PR #174)
- ethyl hexanoate [cytoplasm] ⇌ ethyl hexanoate [extracellular]. ethyl hexanoate transport, no gene assigned. added for FA ester pathways (PR #190)
- ethyl octanoate [cytoplasm] ⇌ ethyl octanoate [extracellular]. ethyl octanoate transport, no gene assigned. added for FA ester pathways (PR #190)
- ethyl butanoate [cytoplasm] ⇌ ethyl butanoate [extracellular]. ethyl butanoate transport, no gene assigned. added for FA ester pathways (PR #190)
- hexyl acetate [cytoplasm] → hexyl acetate [extracellular]. hexyl acetate transport, no gene assigned. added for FA ester pathways (PR #190)
- ethyl decanoate [cytoplasm] → ethyl decanoate [extracellular]. ethyl decanoate transport, no gene assigned. added for FA ester pathways (PR #190)
- propanal [cytoplasm] ⇌ propanal [extracellular]. propanal transport, cytosol, no gene assigned. added for FA ester pathways (PR #190)
- propanol [cytoplasm] ⇌ propanol [extracellular]. 1-propyl alcohol transport, cytosol, no gene assigned. added for FA ester pathways (PR #190)
- methional [cytoplasm] ⇌ methional [extracellular]. methional transport, cytosol, no gene assigned. added for FA ester pathways (PR #190)
- methionol [cytoplasm] ⇌ methionol [extracellular]. methionol transport, cytosol, no gene assigned. added for FA ester pathways (PR #190)
- (4-hydroxyphenyl)acetaldehyde [cytoplasm] ⇌ (4-hydroxyphenyl)acetaldehyde [extracellular]. (4-hydroxyphenyl)acetaldehyde transport, cytosol, no gene assigned. added for FA ester pathways (PR #190)
- tyrosol [cytoplasm] ⇌ tyrosol [extracellular]. tyrosol transport, cytosol, no gene assigned. added for FA ester pathways (PR #190)
- tyrosyl acetate [cytoplasm] → tyrosyl acetate [extracellular]. tyrosyl acetate transport, no gene assigned. added for FA ester pathways (PR #190)
- methionyl acetate [cytoplasm] → methionyl acetate [extracellular]. methionyl acetate transport, no gene assigned. added for FA ester pathways (PR #190)
- propyl acetate [cytoplasm] → propyl acetate [extracellular]. propyl acetate transport, no gene assigned. added for FA ester pathways (PR #190)
- ethyl (2S)-lactate [cytoplasm] ⇌ ethyl (2S)-lactate [extracellular]. ethyl-(2S)-lactate transport, no gene assigned. Volatile esters and polyphosphate curation (PR #337)
- ethyl (2R)-lactate [cytoplasm] ⇌ ethyl (2R)-lactate [extracellular]. ethyl-(2R)-lactate transport, no gene assigned. Volatile esters and polyphosphate curation (PR #337)
- diethyl succinate [cytoplasm] ⇌ diethyl succinate [extracellular]. diethyl-succinate transport, no gene assigned. Volatile esters and polyphosphate curation (PR #337)
- monoethyl succinate [cytoplasm] ⇌ monoethyl succinate [extracellular]. monoethyl-succinate transport, no gene assigned. Volatile esters and polyphosphate curation (PR #337)
- ethyl benzoate [cytoplasm] ⇌ ethyl benzoate [extracellular]. ethyl-benzoate transport, no gene assigned. Volatile esters and polyphosphate curation (PR #337)
- ethyl pyruvate [cytoplasm] ⇌ ethyl pyruvate [extracellular]. ethyl-pyruvate transport, no gene assigned. Volatile esters and polyphosphate curation (PR #337)
- benzyl acetate [cytoplasm] ⇌ benzyl acetate [extracellular]. benzyl-acetate transport, no gene assigned. Volatile esters and polyphosphate curation (PR #337)
- ethyl isobutyrate [cytoplasm] ⇌ ethyl isobutyrate [extracellular]. ethyl-isobutyrate transport, no gene assigned. Volatile esters and polyphosphate curation (PR #337)
- ethyl 2-methylbutyrate [cytoplasm] ⇌ ethyl 2-methylbutyrate [extracellular]. ethyl-2-methylbutyrate transport, no gene assigned. Volatile esters and polyphosphate curation (PR #337)
- putrescine [cytoplasm] → putrescine [extracellular]. putrescine excretion, encoded by TPO5. PMID 15668236. MetaNetX MNXR103339. Closed in the default model.
- H+ [cytoplasm] + putrescine [extracellular] ⇌ H+ [extracellular] + putrescine [cytoplasm]. putrescine transport, encoded by TPO1 or TPO4. PMID 9920864. MetaNetX MNXR103341.
- spermidine [cytoplasm] → spermidine [extracellular]. spermidine excretion, encoded by TPO5. PMID 15668236. MetaNetX MNXR104495. Closed in the default model.
- H+ [cytoplasm] + spermidine [extracellular] ⇌ H+ [extracellular] + spermidine [cytoplasm]. spermidine transport, encoded by AGP2 or DUR3 or GAP1 or TPO1 or TPO4 or SAM3. PMID 17218313, 9920864. MetaNetX MNXR104497.

Genes: PMP1, PMP2, PMA1, PMA2, YND1, FUN26, ATO3, MEP1, MEP2, MEP3, VHT1, HNM1, HXT15, MPH2, HXT7, HXT6, HXT3, STL1, HXT13, HXT10, HXT4, HXT1, HXT5, HXT8, HXT9, HXT16, MPH3, GAL2, HXT2, HXT17, HXT11, CIN10, OPT1, AGP1, GAP1, TAT2, PUT4, DIP5, ITR1, ITR2, FET4, FET3, GNP1, AGP3, BAP2, TAT1, BAP3, HIP1, LYP1, MUP1, MUP3, TMS1, TNA1, PHO89, PHO87, PHO90, PHO84, PHO91, NHX1, TRK1, TPO5, TPO1, TPO4, SAM3, NHA1, AGP2, DUR3, TPO2, TPO3, SUL1, SUL2, SSU1, FUI1, AQY2, AQY1, DET1, YOL075C, SMF1, BOR1, ALR1, ZRT1, ZRT2